blankName (saracardoso/Metabolic_Models): Arginine and proline metabolism
Organism: Homo sapiens
65 reactions and 53 genes.

reaction | equation | compartment | EC | gene rule | PMID
MAR03809 | citrulline + H+ + Pi -> carbamoyl-phosphate + ornithine | mitochondria | 2.1.3.3 | OTC | 12788037, 893420 Closed in the default model.
MAR03807 | AKG + ornithine <-> glutamate + L-glutamate 5-semialdehyde | mitochondria | 2.6.1.13 | OAT | 11465067, 3816496, 6819292
MAR03806 | glutamate + 2 H+ + NADH -> H2O + L-glutamate 5-semialdehyde + NAD+ | mitochondria | 1.5.1.12 | ALDH4A1 | 1286669, 2211729 Closed in the default model.
MAR03820 | 1-pyrroline-5-carboxylate + H+ + H2O <-> L-glutamate 5-semialdehyde | mitochondria | 1.5.1.12 | ALDH4A1 | 1286669, 2211729, 8621661
MAR03895 | ATP + glutamate -> ADP + glutamyl-5-phosphate | mitochondria | 2.7.2.11 | ALDH18A1 | 10736367, 8761662
MAR03897 | glutamyl-5-phosphate + H+ + NADPH -> L-glutamate 5-semialdehyde + NADP+ + Pi | mitochondria | 1.2.1.41 | ALDH18A1 | 10736367, 8761662
MAR08416 | acetyl-CoA + glutamate -> CoA + H+ + N-acetyl-L-glutamate | mitochondria | - | NAGS | - Closed in the default model.
MAR03816 | arginine + H2O -> ornithine + urea | cytosol | 3.5.3.1 | ARG2 or ARG1 | 12055339, 3583682, 743206, 9144563
MAR04212 | H+ + ornithine -> CO2 + putrescine | cytosol | 4.1.1.17 | ODC1 | 10623504, 15670771, 6853503, 8608396
MAR04075 | putrescine + S-adenosylmethioninamine -> 5-methylthioadenosine + H+ + spermidine | cytosol | 2.5.1.16 | SRM | 2730590, 3109311
MAR05384 | 5-methylthioadenosine + Pi -> adenine + methylthioribose-1p | cytosol | 2.4.2.28 | MTAP | 1903946, 415762, 5378381, 7732755
MAR04077 | S-adenosylmethioninamine + spermidine -> 5-methylthioadenosine + H+ + spermine | cytosol | 2.5.1.16, 2.5.1.22 | SMS or SRM | 2730590, 3109311
MAR06938 | CoA + H+ + N1-acetylspermidine <-> acetyl-CoA + spermidine | cytosol | 2.3.1.57 | SAT1 or SAT2 | 10978316
MAR06940 | CoA + H+ + N8-acetylspermidine <-> acetyl-CoA + spermidine | cytosol | - | - | -
MAR08603 | acetyl-CoA + putrescine -> CoA + H+ + N-acetylputrescine | cytosol | 2.3.1.57 | SAT1 or SAT2 | -
MAR08604 | H2O + N-acetylputrescine + O2 -> H+ + H2O2 + N4-acetylaminobutanal + NH3 | cytosol | 1.4.3.4 | AOC1 or MAOB or AOC3 or AOC2 or MAOA | -
MAR08605 | H2O + N4-acetylaminobutanal + NAD+ -> 4-acetamidobutanoate + 2 H+ + NADH | cytosol | 1.2.1.3 | ALDH3A2 or ALDH2 or ALDH1B1 or ALDH9A1 or ALDH7A1 | -
MAR06965 | dehydrospermidine + H+ + NADH <-> NAD+ + spermidine | cytosol | 2.5.1.46 | DHPS | 9188485, 9188485, 9188485, 9188485
MAR08606 | H2O + O2 + putrescine -> 4-aminobutanal + H+ + H2O2 + NH3 | cytosol | 1.4.3.22 | AOC1 or AOC2 | - Closed in the default model.
MAR08425 | H2O + N-acetylornithine <-> acetate + ornithine | cytosol | 3.5.1.14 | ABHD14A-ACY1 or ACY1 | -
MAR03832 | arginine + H2O -> citrulline + H+ + NH3 | cytosol | 3.5.3.6 | - | - Closed in the default model.
MAR03956 | CO2 + H2O -> H+ + HCO3- | mitochondria | 4.2.1.1 | CA5B or CA5A | -
MAR04073 | H+ + SAM -> CO2 + S-adenosylmethioninamine | cytosol | 4.1.1.50 | AMD1 | 1764068
MAR04190 | arginine + H+ + NADPH + O2 -> H2O + N-(omega)-hydroxyarginine + NADP+ | cytosol | 1.14.13.39 | NOS2 or NOS1 or NOS3 | 11125020, 7515853 Closed in the default model.
MAR03993 | 2 N-(omega)-hydroxyarginine + NADPH + 2 O2 -> 2 citrulline + H+ + 2 H2O + NADP+ + 2 NO | cytosol | 1.14.13.39 | NOS2 or NOS1 or NOS3 | - Closed in the default model.
MAR04191 | arginine + H+ -> agmatine + CO2 | mitochondria | 4.1.1.19 | AZIN2 | 10800966, 14738999
MAR04424 | agmatine + H2O -> putrescine + urea | mitochondria | 3.5.3.11 | AGMAT | 11804860, 14648699
MAR04422 | H+ + ornithine -> CO2 + putrescine | extracellular | 4.1.1.17 | ODC1 | 10623504, 15670771, 6853503, 8608396
MAR04423 | H2O + O2 + putrescine -> 4-aminobutanal + H+ + H2O2 + NH3 | extracellular | 1.4.3.10, 1.4.3.6 | AOC1 or AOC3 or AOC2 | 12072962, 15795708, 17006978, 6403048 Closed in the default model.
MAR04583 | creatine + H+ + SAH <-> guanidinoacetate + SAM | cytosol | 2.1.1.2 | GAMT | 11165387, 12969151, 13192118, 15465786, 8547310
MAR06932 | H2O + O2 + spermine -> H+ + H2O2 + NH3 + spermine monoaldehyde | extracellular | 1.4.3.6, 1.4.3.21, 1.4.3.22 | AOC1 or AOC3 or AOC2 | 7040832, 10047787 Closed in the default model.
MAR06935 | H2O + O2 + spermine monoaldehyde -> H+ + H2O2 + NH3 + spermine dialdehyde | extracellular | 1.4.3.6, 1.4.3.21, 1.4.3.22 | AOC1 or AOC3 or AOC2 | 10047787, 7040832 Closed in the default model.
MAR06942 | H2O + O2 + spermidine -> H+ + H2O2 + NH3 + spermidine monoaldehyde 1 | extracellular | 1.4.3.6, 1.4.3.21, 1.4.3.22 | AOC1 or AOC3 or AOC2 | 10047787, 7040832 Closed in the default model.
MAR06948 | H2O + O2 + spermidine monoaldehyde 1 -> H+ + H2O2 + NH3 + spermidine dialdehyde | extracellular | 1.4.3.6, 1.4.3.21, 1.4.3.22 | AOC1 or AOC3 or AOC2 | 7040832, 10047787 Closed in the default model.
MAR06945 | H2O + O2 + spermidine -> H+ + H2O2 + NH3 + spermidine monoaldehyde 2 | extracellular | 1.4.3.6, 1.4.3.21, 1.4.3.22 | AOC1 or AOC3 or AOC2 | 7040832, 10047787 Closed in the default model.
MAR06951 | H2O + O2 + spermidine monoaldehyde 2 -> H+ + H2O2 + NH3 + spermidine dialdehyde | extracellular | 1.4.3.6, 1.4.3.21, 1.4.3.22 | AOC1 or AOC3 or AOC2 | 10047787, 7040832 Closed in the default model.
MAR06966 | 1,3-diaminopropane + 1-pyrroline <-> dehydrospermidine | cytosol | 2.5.1.46 | DHPS | 9188485, 9188485, 9188485, 9188485
MAR08426 | arginine + H2O -> ornithine + urea | mitochondria | 3.5.3.1 | ARG2 or ARG1 | -
MAR08427 | ADP + creatine-phosphate + H+ -> ATP + creatine | mitochondria | 2.7.3.2 | CKM or CKMT2 or CKB or CKMT1A or CKMT1B | - Closed in the default model.
MAR08431 | creatine-phosphate -> creatinine + Pi | cytosol | - | - | -
MAR08432 | FAD + sarcosine + THF -> 5,10-methylene-THF + FADH2 + glycine | mitochondria | 1.5.8.3 | SARDH | -
2, 3-Diketo-5-Methylthio-1-Phosphopentane Degradation Reaction | 2,3-diketo-5-methylthiopentyl-1-phosphate + H2O + O2 -> 4-methylthio-2-oxobutanoic acid + formate + 2 H+ + Pi | cytosol | - | - | 2543672 Closed in the default model.
MAR08607 | 4-methylthio-2-oxobutanoic acid + glutamine + 2 H+ -> glutamate + methionine | cytosol | - | - | -
L-Arginine, NADPH:Oxygen Oxidoreductase (Nitric-Oxide-Forming) | arginine + 2 NADPH + 2 O2 -> citrulline + 2 H2O + 2 NADP+ + NO | cytosol | 1.14.13.39 | NOS2 or NOS1 or NOS3 | 11125020, 7515853
MAR03819 | 1-pyrroline-5-carboxylate + H+ + H2O -> L-glutamate 5-semialdehyde | cytosol | 1.5.1.12 | ALDH4A1 | - Closed in the default model.
MAR03833 | 1-pyrroline-5-carboxylate + 2 H+ + NADPH -> NADP+ + proline | cytosol | 1.5.1.2 | PYCR3 or PYCR2 or PYCR1 or LEFTY1 | 12514185, 2722838, 3768405, 6250440 Closed in the default model.
MAR04776 | AKG + O2 + proline -> CO2 + succinate + trans-4-hydroxy-L-proline | cytosol | 1.14.11.2 | P4HA2 or P4HA1 or P4HA3 | -
MAR04778 | NAD+ + trans-4-hydroxy-L-proline -> 2 H+ + L-1-pyrroline-3-hydroxy-5-carboxylate + NADH | cytosol | 1.5.1.2 | PYCR3 or PYCR2 or PYCR1 or LEFTY1 | 12514185, 3768405, 6250440, 675382 Closed in the default model.
MAR04780 | NADP+ + trans-4-hydroxy-L-proline -> 2 H+ + L-1-pyrroline-3-hydroxy-5-carboxylate + NADPH | cytosol | 1.5.1.2 | PYCR3 or PYCR2 or PYCR1 or LEFTY1 | 12514185, 3768405, 6250440, 675382 Closed in the default model.
MAR08610 | FAD + proline -> 1-pyrroline-5-carboxylate + FADH2 + H+ | cytosol | 1.5.99.8 | PRODH2 | - Closed in the default model.
MAR03835 | 1-pyrroline-5-carboxylate + 2 H+ + NADH -> NAD+ + proline | cytosol | 1.5.1.2 | PYCR3 or PYCR2 or PYCR1 or LEFTY1 | 12376638, 12514185, 16730026, 3768405, 6250440, 9003320 Closed in the default model.
MAR03837 | 1-pyrroline-5-carboxylate + 2 H+ + NADH -> NAD+ + proline | mitochondria | 1.5.1.2 | PYCR3 or PYCR2 or PYCR1 or LEFTY1 | - Closed in the default model.
MAR03838 | 1-pyrroline-5-carboxylate + H+ + ubiquinol <-> proline + ubiquinone | mitochondria | 1.5.99.8 | PRODH or PRODH2 | 18506409
MAR04777 | AKG + O2 + proline -> CO2 + succinate + trans-4-hydroxy-L-proline | mitochondria | 1.14.11.2 | P4HA2 or P4HA1 or P4HA3 | -
MAR04779 | NAD+ + trans-4-hydroxy-L-proline -> 2 H+ + L-1-pyrroline-3-hydroxy-5-carboxylate + NADH | mitochondria | 1.5.1.2 | PYCR3 or PYCR2 or PYCR1 or LEFTY1 | 12514185, 3768405, 6250440, 675382
MAR04784 | 2 H2O + L-1-pyrroline-3-hydroxy-5-carboxylate + NAD+ -> H+ + L-erythro-4-hydroxyglutamate + NADH | mitochondria | 1.5.1.12 | ALDH4A1 | 1286669, 15535970, 2211729
MAR04786 | AKG + L-erythro-4-hydroxyglutamate -> 4-hydroxy-2-oxoglutarate + glutamate | mitochondria | 2.6.1.1, 2.6.1.23 | GOT1 or GOT2 | -
MAR04787 | 4-hydroxy-2-oxoglutarate -> glyoxalate + pyruvate | mitochondria | 4.1.3.16 | HOGA1 | -
MAR08097 | 2 H+ + L-erythro-4-hydroxyglutamate + NADH -> H2O + L-4-hydroxyglutamate semialdehyde + NAD+ | mitochondria | 1.5.1.12 | ALDH4A1 | - Closed in the default model.
MAR08098 | L-erythro-4-hydroxyglutamate + OAA -> 4-hydroxy-2-oxoglutarate + aspartate | mitochondria | 2.6.1.21 | GOT2 | -
MAR04785 | 2 H2O + L-1-pyrroline-3-hydroxy-5-carboxylate + NADP+ -> H+ + L-erythro-4-hydroxyglutamate + NADPH | mitochondria | 1.5.1.12 | ALDH4A1 | 1286669, 2211729 Closed in the default model.
MAR08096 | H+ + H2O + L-1-pyrroline-3-hydroxy-5-carboxylate -> L-4-hydroxyglutamate semialdehyde | mitochondria | 1.5.1.12 | ALDH4A1 | - Closed in the default model.
MAR04781 | NADP+ + trans-4-hydroxy-L-proline -> 2 H+ + L-1-pyrroline-3-hydroxy-5-carboxylate + NADPH | mitochondria | 1.5.1.2 | PYCR3 or PYCR2 or PYCR1 or LEFTY1 | 12514185, 3768405, 6250440, 675382 Closed in the default model.
MAR08611 | FAD + proline -> 1-pyrroline-5-carboxylate + FADH2 + H+ | mitochondria | 1.5.99.8 | PRODH or PRODH2 | - Closed in the default model.
MAR08609 | 1-pyrroline-5-carboxylate + 2 H+ + NADPH -> NADP+ + proline | mitochondria | 1.5.1.2 | PYCR3 or PYCR2 or PYCR1 or LEFTY1 | - Closed in the default model.